# Cardiolipin Biosynthesis CL(20:3(11Z,14Z,17Z)/20:2(11Z,14Z)/20:2(11Z,14Z)/18:2(9Z,12Z)) (SMP0329870)

Organism: Mus musculus
Category: Metabolite Pathway / Metabolic

## Summary
Cardiolipin (CL) is an important component of the inner mitochondrial membrane where it constitutes about 20% of the total lipid composition. It is essential for the optimal function of numerous enzymes that are involved in mitochondrial energy metabolism (Wikipedia). Cardiolipin biosynthesis occurs mainly in the mitochondria, but there also exists an alternative synthesis route for CDP-diacylglycerol that takes place in the endoplasmic reticulum. This second route may supplement this pathway. All membrane-localized enzymes are coloured dark green in the image. First, dihydroxyacetone phosphate (or glycerone phosphate) from glycolysis is used by the cytosolic enzyme glycerol-3-phosphate dehydrogenase [NAD(+)] to synthesize sn-glycerol 3-phosphate. Second, the mitochondrial outer membrane enzyme glycerol-3-phosphate acyltransferase esterifies an acyl-group to the sn-1 position of sn-glycerol 3-phosphate to form 1-acyl-sn-glycerol 3-phosphate (lysophosphatidic acid or LPA). Third, the enzyme 1-acyl-sn-glycerol-3-phosphate acyltransferase converts LPA into phosphatidic acid (PA or 1,2-diacyl-sn-glycerol 3-phosphate) by esterifying an acyl-group to the sn-2 position of the glycerol backbone. PA is then transferred to the inner mitochondrial membrane to continue cardiolipin synthesis. Fourth, magnesium-dependent phosphatidate cytidylyltransferase catalyzes the conversion of PA into CDP-diacylglycerol. Fifth, CDP-diacylglycerol--glycerol-3-phosphate 3-phosphatidyltransferase synthesizes phosphatidylglycerophosphate (PGP). Sixth, phosphatidylglycerophosphatase and protein-tyrosine phosphatase dephosphorylates PGP to form phosphatidylglycerol (PG). Last, cardiolipin synthase catalyzes the synthesis of cardiolipin by transferring a phosphatidyl group from a second CDP-diacylglycerol to PG. It requires a divalent metal cation cofactor.

## Reactions among these elements
1. Dihydroxyacetone phosphate + NADH => Glycerol 3-phosphate + NAD; catalysed by Glycerol-3-phosphate dehydrogenase [NAD(+)], cytoplasmic (Gpd1)

## Proteins
Glycerol-3-phosphate dehydrogenase [NAD(+)], cytoplasmic (Gpd1, P13707); Glycerol-3-phosphate dehydrogenase [NAD(+)], cytoplasmic (Gpd1, Q5DTS5); 1-Acyl-sn-glycerol-3-phosphate acyltransferase epsilon (Agpat5, Q9D1E8); 1-acyl-sn-glycerol-3-phosphate acyltransferase epsilon (Agpat5, Q8CGN6); Phosphatidate cytidylyltransferase 2 (Cds2, Q99L43); Phosphatidate cytidylyltransferase 2 (Cds2, Q6NSU1); CDP-diacylglycerol--glycerol-3-phosphate 3-phosphatidyltransferase, mitochondrial (Pgs1, Q8BHF7); CDP-diacylglycerol--glycerol-3-phosphate 3-phosphatidyltransferase, mitochondrial (Pgs1, Q8R4R7); Phosphatidylglycerophosphatase and protein-tyrosine phosphatase 1 (Ptpmt1, Q66GT5); Phosphatidylglycerophosphatase and protein-tyrosine phosphatase 1 (Ptpmt1, Q9D622); Glycerol-3-phosphate acyltransferase; Cardiolipin synthase

## Genes in the diagram
Gpam, Crls1

## Metabolites
CDP-DG(20:2(11Z,14Z)/18:2(9Z,12Z)); Coenzyme A; Cytidine monophosphate; Cytidine triphosphate; Dihydroxyacetone phosphate; Eicosadienoyl-CoA; Eicosatrienoyl-CoA; Glycerol 3-phosphate; Hydrogen Ion; NAD; NADH; PG(16:0/16:0); Phosphate; Pyrophosphate; Water

## References
PMID 3027100, PMID 3755721, PMID 3015943, PMID 1721057, PMID 16682971, PMID 16141072